AGORA 1.03 Actinomyces naeslundii str. Howell 279, a genome-scale metabolic model of Actinomyces naeslundii str. Howell 279: subsystems with one or two reactions

beta-Alanine metabolism
1. Aminobutyraldehyde Dehydrogenase, EC 1.2.1.-, 1.2.1.19, 1.2.1.3
   4-Aminobutanal + Water + Nicotinamide adenine dinucleotide -> 4-Aminobutanoate + 2 proton + Nicotinamide adenine dinucleotide - reduced  (cytosol)
   Genes: g.24325.CDS.128 or g.24325.CDS.1337
2. Aspartate 1-Decarboxylase, EC 4.1.1.11, 4.1.1.15
   L-aspartate(1-) + proton -> beta-alanine + carbon dioxide  (cytosol)
   Genes: g.24325.CDS.15

Fatty acid oxidation
1. Acetyl Coenzyme A Acp Transacylase, EC 2.3.1.-, 2.3.1.179, 2.3.1.180
   acyl carrier protein + Acetyl-CoA <-> Acetyl-ACP + Coenzyme A  (cytosol)
   Genes: g.24325.CDS.1874 and unknown gene
2. Malonyl Coenzyme A-Acp Transacylase, EC 2.3.1.-, 2.3.1.0, 2.3.1.39
   acyl carrier protein + Malonyl-CoA <-> Coenzyme A + Malonyl-[acyl-carrier protein]  (cytosol)

Glutathione metabolism
1. Alanyl Aminopeptidase (Cys-Gly), EC 3.4.11.1, 3.4.11.2, 3.4.11.23
   L-cysteinylglycine + Water -> L-cysteine + Glycine  (cytosol)
   Genes: (g.24325.CDS.1169 or g.24325.CDS.1518) or g.24325.CDS.765 or (g.24325.CDS.2076 or g.24325.CDS.1987 or g.24325.CDS.2359 or g.24325.CDS.2251)

Biotin metabolism
1. biotin-carboxyl-carrier-protein:carbon-dioxide ligase (ADP-forming)
   Holocarboxylase (biotin covalent bound to Lys residue of apoC) + ATP + Bicarbonate -> ADP + Carboxybiotin-carboxyl-carrier protein + proton + hydrogenphosphate  (cytosol)
   Genes: unknown gene and (g.24325.CDS.2535 or g.24325.CDS.2626) and unknown gene and (g.24325.CDS.2626 or g.24325.CDS.2535)

Benzoate degradation
1. 4-carboxymuconolactone decarboxylase, EC 4.1.1.44
   2-Carboxy-2,5-dihydro-5-oxofuran-2-acetate + proton -> 5-Oxo-4,5-dihydrofuran-2-acetate + carbon dioxide  (cytosol)
   Genes: g.24325.CDS.817

Nucleotide sugar metabolism
1. Glucose-1-Phosphate Thymidylyltransferase, EC 2.7.7.24
   dTTP + D-Glucose 1-phosphate + proton -> dTDP-glucose(2-) + Diphosphate  (cytosol)
   Genes: g.24325.CDS.546
2. DTDPglucose 4, 6-Dehydratase, EC 4.2.1.46
   dTDP-glucose(2-) -> dTDP-4-dehydro-6-deoxy-alpha-D-glucose(2-) + Water  (cytosol)
   Genes: g.24325.CDS.1244

Ascorbate and aldarate metabolism
1. galactarate dehydratase, EC 4.2.1.42
   D-Galactarate -> 5-Dehydro-4-deoxy-D-glucarate + Water  (cytosol)
   Genes: g.24325.CDS.1244

Glyoxylate and dicarboxylate metabolism
1. Glycoaldehyde:CO2 ligase
   carbon dioxide + glycolaldehyde -> proton + 3-hydroxypyruvate  (cytosol)
   Genes: g.24325.CDS.817
2. lacaldehyde reductase (S-propane-1,2-diol forming), EC 1.1.1.77
   proton + (S)-lactaldehyde + Nicotinamide adenine dinucleotide - reduced <-> (S)-propane-1,2-diol + Nicotinamide adenine dinucleotide  (cytosol)
   Genes: g.24325.CDS.2350 or g.24325.CDS.2350

tRNA Charging
1. glutamyl-tRNA reductase, EC 1.2.1.70
   L-Glutamyl-tRNA(Glu) + proton + Nicotinamide adenine dinucleotide phosphate - reduced -> L-Glutamate 1-semialdehyde + Nicotinamide adenine dinucleotide phosphate + tRNA (Glu)  (cytosol)
   Genes: g.24325.CDS.686
2. Glutamyl-tRNA synthetase, EC 6.1.1, 6.1.1.17, 6.1.1.24
   ATP + L-glutamate(1-) + tRNA (Glu) -> AMP + L-Glutamyl-tRNA(Glu) + Diphosphate  (cytosol)
   Genes: g.24325.CDS.1858

Tetrahydrobiopterin metabolism
1. GTP Cyclohydrolase I, EC 3.5.4.16
   GTP + Water -> 7,8-dihydroneopterin 3-triphosphate(4-) + Formate + proton  (cytosol)
   Genes: g.24325.CDS.534

Miscellaneous
1. Carboxylic Acid Dissociation
   carbon dioxide + Water <-> proton + Bicarbonate  (cytosol)
   Genes: g.24325.CDS.2337
2. Inorganic Triphosphatase, EC 3.6.1.25
   Water + triphosphate(5-) -> proton + hydrogenphosphate + Diphosphate  (cytosol)

O-Glycan degradation
1. Sialidase, Cytosol (Neu2)
   GT1b + Water -> N-acetylneuraminate + GD1b  (cytosol)
   Genes: g.24325.CDS.1469

Nitrogen metabolism
1. Nitrate reductase (Ubiquinol-8)
   2 proton [cytosol] + Nitrate [cytosol] + Ubiquinol-8 [cytosol] -> Water [cytosol] + 2 proton [extracellular space] + Nitrite [cytosol] + Ubiquinone-8 [cytosol]
   Genes: unknown gene and g.24325.CDS.1373 and g.24325.CDS.67 and g.24325.CDS.685
2. Nitrate reductase (Menaquinol-8)
   2 proton [cytosol] + Menaquinol 8 [cytosol] + Nitrate [cytosol] -> Water [cytosol] + 2 proton [extracellular space] + Menaquinone 8 [cytosol] + Nitrite [cytosol]
   Genes: unknown gene and g.24325.CDS.1373 and g.24325.CDS.67 and g.24325.CDS.685

Oxidative phosphorylation
1. Inorganic Diphosphatase, EC 3.6.1.1
   Water + Diphosphate -> proton + 2 hydrogenphosphate  (cytosol)
   Genes: g.24325.CDS.993

Vitamin A metabolism
1. Retinol Dehydrogenase (All-Trans), EC 1.1.1.1, 1.1.1.105
   Nicotinamide adenine dinucleotide + All-trans-Retinol <-> proton + Nicotinamide adenine dinucleotide - reduced + All-trans-Retinal  (cytosol)
   Genes: g.24325.CDS.1415

ROS detoxification
1. Superoxide Dismutase, EC 1.15.1.1
   2 proton + 2 superoxide -> Hydrogen peroxide + O2  (cytosol)
   Genes: g.24325.CDS.570
2. hydrogen peroxide reductase (thioredoxin), EC 1.11.1.15, 1.11.1.16
   Hydrogen peroxide + Reduced thioredoxin -> 2 Water + Oxidized thioredoxin  (cytosol)
   Genes: g.24325.CDS.1189 or g.24325.CDS.1215

Butanoate metabolism
1. succinate-semialdehyde dehydrogenase (NADP), reversible
   Water + Nicotinamide adenine dinucleotide phosphate + Succinic semialdehyde <-> 2 proton + Nicotinamide adenine dinucleotide phosphate - reduced + Succinate  (cytosol)
   Genes: g.24325.CDS.464

Others
1. Peptide-methionine thioredoxin-disulfide S-oxidoreductase
   Water + Peptide-L-methionine + Oxidized thioredoxin <-> Peptide-L-methionine (R)-S-oxide + Reduced thioredoxin  (cytosol)
   Genes: g.24325.CDS.1375

CoA catabolism
1. ATP:Pantothenate 4-Phosphotransferase, EC 2.7.1.33
   N-[(R)-pantothenoyl]-L-cysteinate + ATP <-> N-((R)-4-Phosphopantothenoyl)-L-cysteine + ADP + proton  (cytosol)
   Genes: g.24325.CDS.1870 or g.24325.CDS.2024

Bile acid synthesis
1. Alcohol Dehydrogenase Bile Acid Biosynthesis
   Nicotinamide adenine dinucleotide + 5beta-cholestane-3alpha,7alpha,26-triol <-> proton + Nicotinamide adenine dinucleotide - reduced + 3alpha,7alpha-dihydroxy-5beta-cholestan-26-al  (cytosol)
   Genes: g.24325.CDS.1415